Purine metabolism in Streptococcus pyogenes STAB902
Subsystem of 1437007.3 (emmamglass/PATHGENN), a genome-scale metabolic model of Streptococcus pyogenes STAB902. It holds 75 reactions and 69 genes.
The model file names no subsystems; reactions are grouped by the subsystem or pathway that their identifiers have in BiGG, VMH, KEGG or MetaCyc, so a group may be only a fragment of its pathway.
Gene identifiers with a prefix, such as spg:SpyM3_0912, appear to be sequence matches in KEGG and can belong to other species.

1. GTP:pyruvate 2-O-phosphotransferase (rxn35442_c), EC 2.7.1.40
   GDP + Phosphoenolpyruvate + H+ <=> GTP + Pyruvate  (cytosol)
   Genes: spg:SpyM3_0912

2. dATP:pyruvate O2-phosphotransferase (rxn35430_c), EC 2.7.1.40
   dGDP + Phosphoenolpyruvate + H+ <=> dGTP + Pyruvate  (cytosol)
   Genes: spg:SpyM3_0912

3. dATP:pyruvate 2-O-phosphotransferase (rxn35439_c), EC 2.7.1.40
   dADP + Phosphoenolpyruvate + H+ <=> dATP + Pyruvate  (cytosol)
   Genes: spg:SpyM3_0912

4. 2'-Deoxyadenosine 5'-Triphosphate:Oxydized-Thioredoxin 2'-Oxidoreductase (rxn05232_c), EC 1.17.4.2
   ATP + trdrd <=> H2O + dATP + trdox  (cytosol)
   Genes: cace:CACET_c36640

5. Dadp Phosphotransferase (rxn31847_c), EC 2.7.4.6
   ATP + dADP <=> ADP + dATP  (cytosol)
   Genes: spg:SpyM3_0584 or spj:MGAS2096_Spy0848

6. 2'-Deoxyguanosine 5'-diphosphate:oxidized-thioredoxin (rxn30429_c), EC 1.17.4.1
   GDP + trdrd <=> H2O + dGDP + trdox  (cytosol)
   Genes: spy:SPy_1378 or spg:SpyM3_0303 or spg:SpyM3_1049 or spg:SpyM3_0301 or jpo:G7058_09485 or abi:Aboo_1160

7. Dgdp Phosphotransferase (rxn33383_c), EC 2.7.4.6
   ATP + dGDP <=> ADP + dGTP  (cytosol)
   Genes: spg:SpyM3_0584 or spj:MGAS2096_Spy0848

8. 2'-Deoxyguanosine 5'-triphosphate diphosphohydrolase (rxn32974_c), EC 3.6.1.-, 3.6.1.19
   H2O + dGTP => dGMP + PPi + 2 H+  (cytosol)
   Genes: spg:SpyM3_0263 or ntr:B0W44_04475

9. 2'-Deoxyguanosine 5'-monophosphate phosphohydrolase (rxn32378_c), EC 3.1.3.5
   H2O + dGMP => Deoxyguanosine + Phosphate  (cytosol)
   Genes: bih:BIP78_1623 or spg:SpyM3_0591 or bcir:C2I06_22655 or paee:R70331_06225

10. Dgmp Phosphotransferase (rxn32939_c), EC 2.7.4.12, 2.7.4.8
   ATP + H+ + dGMP <=> ADP + dGDP  (cytosol)
   Genes: spm:spyM18_1642

11. 2'-Deoxyguanosine 5'-Triphosphate:Oxydized-Thioredoxin 2'-Oxidoreductase (rxn05234_c), EC 1.17.4.2
   GTP + trdrd <=> H2O + dGTP + trdox  (cytosol)
   Genes: cace:CACET_c36640

12. 2'-Deoxyadenosine 5'-diphosphate:oxidized-thioredoxin (rxn30428_c), EC 1.17.4.1
   ADP + trdrd <=> H2O + dADP + trdox  (cytosol)
   Genes: spy:SPy_1378 or spg:SpyM3_0303 or spg:SpyM3_1049 or spg:SpyM3_0301 or jpo:G7058_09485 or abi:Aboo_1160

13. Atp:Damp Phosphotransferase (rxn32473_c), EC 2.7.4.11, 2.7.4.3
   ATP + H+ + dAMP <=> ADP + dADP  (cytosol)
   Genes: spg:SpyM3_0061

14. XTP pyrophosphohydrolase (rxn01962_c), EC 3.6.1.-, 3.6.1.19, 3.6.1.66
   XTP + H2O => XMP + PPi + 2 H+  (cytosol)
   Genes: spg:SpyM3_0263 or ntr:B0W44_04475

15. Xanthosine 5'-Phosphate Phosphohydrolase (rxn33762_c), EC 3.1.3.5
   H2O + XMP => Xanthosine + Phosphate  (cytosol)
   Genes: bih:BIP78_1623 or spg:SpyM3_0591 or bcir:C2I06_22655 or paee:R70331_06225

16. IMP dehydrogenase (rxn27944_c), EC 1.1.1.205
   H2O + NAD + IMP <=> NADH + H+ + XMP  (cytosol)
   Genes: spg:SpyM3_1857 or hwa:HQ_2382A

17. Gmp Synthetase (rxn27919_c), EC 6.3.4.1, 6.3.5.2
   ATP + NH3 + XMP => PPi + AMP + 3 H+ + GMP  (cytosol)
   Genes: spg:SpyM3_0845

18. 5'-AMP nucleotidase (rxn30908_c), EC 3.1.3.5
   H2O + GMP <=> Guanosine + Phosphate  (cytosol)
   Genes: bih:BIP78_1623 or spg:SpyM3_0591 or bcir:C2I06_22655 or paee:R70331_06225

19. Inosine-5'-Phosphate:Nadp+ Oxidoreductase (Aminating) (rxn00837_c), EC 1.6.6.8, 1.7.1.7
   NADPH + 2 H+ + GMP => NADP + NH3 + IMP  (cytosol)
   Genes: spg:SpyM3_0793

20. 5'-AMP nucleotidase (rxn30907_c), EC 3.1.3.5, 3.1.3.99
   H2O + IMP <=> Inosine + Phosphate  (cytosol)
   Genes: bih:BIP78_1623 or spg:SpyM3_0591 or bcir:C2I06_22655 or paee:R70331_06225

21. ADENYLOSUCCINATE-SYNTHASE-RXN (rxn27686_c), EC 6.3.4.4
   GTP + L-Aspartate + IMP => Phosphate + GDP + 2 H+ + Adenylosuccinate  (cytosol)
   Genes: spg:SpyM3_0125

22. 6-N-(1,2-dicarboxyethyl)AMP AMP-lyase (rxn27708_c), EC 4.3.2.2
   Adenylosuccinate <=> AMP + Fumarate  (cytosol)
   Genes: spg:SpyM3_0030

23. 6-N-(1,2-Dicarboxyethyl)Amp Amp-Lyase (rxn35698_c), EC 4.3.2.2
   SAICAR <=> Fumarate + AICAR  (cytosol)
   Genes: spg:SpyM3_0030

24. 10-Formyltetrahydrofolate:5'-phosphoribosyl-5-amino-4- (rxn27692_c), EC 2.1.2.3
   10-Formyltetrahydrofolate + AICAR <=> FAICAR + Tetrahydrofolate  (cytosol)
   Genes: spg:SpyM3_0024

25. Phosphoribosylglycinamide Formyltransferase (rxn32750_c), EC 2.1.2.2
   10-Formyltetrahydrofolate + GAR <=> H+ + Tetrahydrofolate + N-Formyl-GAR  (cytosol)
   Genes: spm:spyM18_0029

26. Phosphoribosylformylglycinamidine Synthase (rxn32174_c), EC 6.3.5.3
   H2O + ATP + L-Glutamine + N-Formyl-GAR => ADP + Phosphate + L-Glutamate + H+ + 5'-Phosphoribosylformylglycinamidine  (cytosol)
   Genes: sps:SPs0021

27. Phosphoribosylformylglycinamidine Cyclo-Ligase (rxn32851_c), EC 6.3.3.1
   5'-Phosphoribosylformylglycinamidine + ATP <=> AIR + ADP + Phosphate + H+  (cytosol)
   Genes: bpro:PMF13cell1_05378 or spg:SpyM3_0022

28. 5-Amino-1-(5-Phospho-D-Ribosyl)Imidazole:Carbon-Dioxide Ligase (Adp-Forming) (rxn05114_c), EC 6.3.4.18
   ATP + H2CO3 + AIR => 5-phosphoribosyl-5-carboxyaminoimidazole + ADP + Phosphate + 2 H+  (cytosol)
   Genes: sps:SPs0029

29. IMP 1,2-hydrolase (decyclizing) (rxn30710_c), EC 2.1.2.3, 3.5.4.10
   FAICAR => H2O + IMP  (cytosol)
   Genes: spg:SpyM3_0024

30. Guanylate Kinase (rxn32176_c), EC 2.7.4.8
   ATP + H+ + GMP <=> ADP + GDP  (cytosol)
   Genes: spm:spyM18_1642

31. GMP synthase (rxn38134_c), EC 6.3.5.2
   H2O + ATP + L-Glutamine + XMP => PPi + AMP + L-Glutamate + 3 H+ + GMP  (cytosol)
   Genes: spg:SpyM3_0845

32. GTP diphosphohydrolase (diphosphate-forming) (rxn33568_c), EC 3.6.1.19, 3.6.1.8
   H2O + GTP => GMP + PPi + 2 H+  (cytosol)
   Genes: spg:SpyM3_0263 or ntr:B0W44_04475

33. 5'-Nucleotidase (rxn31973_c), EC 3.1.3.5
   H2O + AMP => Adenosine + Phosphate  (cytosol)
   Genes: bih:BIP78_1623 or spg:SpyM3_0591 or bcir:C2I06_22655 or paee:R70331_06225

34. Purine Nucleoside Phosphorylase (rxn30188_c), EC 2.4.2.1
   Phosphate + Adenosine <=> Adenine + Ribose 1-phosphate  (cytosol)
   Genes: spy:SPy_0894 or spy:SPy_0892

35. ADENPRIBOSYLTRAN-RXN (rxn38024_c), EC 2.4.2.7, 2.4.2.8
   Adenine + PRPP => PPi + AMP + H+  (cytosol)
   Genes: syf:Synpcc7942_2454 or spy:SPy_0927 or spz:M5005_Spy0012

36. Deoxyadenosine:orthophosphate ribosyltransferase (rxn01859_c), EC 2.4.2.1
   Adenine + deoxyribose-1-phosphate => Phosphate + Deoxyadenosine  (cytosol)
   Genes: spy:SPy_0894 or spy:SPy_0892

37. ATP:deoxyadenosine 5'-phosphotransferase (rxn01508_c), EC 2.7.1.76
   ATP + Deoxyadenosine <=> ADP + H+ + dAMP  (cytosol)
   Genes: ldb:Ldb2196

38. 2'-Deoxyadenosine 5'-monophosphate phosphohydrolase (rxn33474_c), EC 3.1.3.5
   dAMP + H2O => Deoxyadenosine + Phosphate  (cytosol)
   Genes: bih:BIP78_1623 or spg:SpyM3_0591 or bcir:C2I06_22655 or paee:R70331_06225

39. Inosine:Phosphate Alpha-D-Ribosyltransferase (rxn01358_c), EC 2.4.2.1, 2.4.2.15
   HYXN + Ribose 1-phosphate => Phosphate + Inosine  (cytosol)
   Genes: spy:SPy_0894 or spy:SPy_0892

40. Xanthosine:Orthophosphate Ribosyltransferase (rxn33382_c), EC 2.4.2.-, 2.4.2.1
   XAN + Ribose 1-phosphate => Phosphate + Xanthosine  (cytosol)
   Genes: spy:SPy_0894 or spy:SPy_0892

41. Purine Nucleoside Phosphorylase (rxn30189_c), EC 2.4.2.1, 2.4.2.15
   Guanine + Ribose 1-phosphate => Phosphate + Guanosine  (cytosol)
   Genes: spy:SPy_0894 or spy:SPy_0892

42. Diphosphate 5-Phospho-Alpha-D-Ribosyltransferase (rxn32386_c), EC 2.4.2.22, 2.4.2.7, 2.4.2.8
   Guanine + PRPP => PPi + H+ + GMP  (cytosol)
   Genes: syf:Synpcc7942_2454 or spy:SPy_1136 or spy:SPy_0927 or pchi:PC41400_10305 or spz:M5005_Spy0012

43. 1-(5'-Phosphoribosyl)-5-Amino-4-Imidazolecarboxamide:Pyrophosphate Phosphoribosyltransferase (rxn03039_c), EC 2.4.2.7
   5-Amino-4-imidazolecarboxyamide + PRPP => AICAR + PPi + H+  (cytosol)
   Genes: syf:Synpcc7942_2454 or spy:SPy_0927

44. Gtp Diphosphokinase (rxn33193_c), EC 2.7.6.5
   ATP + GTP <=> Guanosine 5'-triphosphate,3'-diphosphate + AMP + 2 H+  (cytosol)
   Genes: stz:SPYALAB49_000705 or spy:SPy_1125 or lai:LAC30SC_07970 or sps:SPs1702

45. Guanosine-5'-Triphosphate,3'-Diphosphate Pyrophosphatase (rxn33412_c), EC 3.6.1.11, 3.6.1.40
   H2O + Guanosine 5'-triphosphate,3'-diphosphate => Guanosine 3',5'-bis(diphosphate) + Phosphate + H+  (cytosol)
   Genes: tav:G4V39_10830

46. Guanosine-3',5'-bis(diphosphate) 3'-pyrophosphohydrolase (rxn33062_c), EC 3.1.7.2
   H2O + Guanosine 3',5'-bis(diphosphate) => PPi + GDP  (cytosol)
   Genes: sps:SPs1702

47. Xmp:Pyrophosphate Phosphoribosyltransferase (rxn33365_c), EC 2.4.2.22, 2.4.2.8
   XAN + PRPP => PPi + H+ + XMP  (cytosol)
   Genes: spy:SPy_1136 or pchi:PC41400_10305 or spz:M5005_Spy0012

48. Glutamine Ribosylpyrophosphate 5-Phosphate Amidotransferase (rxn28100_c), EC 2.4.2.14
   H2O + L-Glutamine + PRPP => 5-Phosphoribosylamine + PPi + L-Glutamate + H+  (cytosol)
   Genes: spg:SpyM3_0021

49. Phosphoribosylglycinamide Synthetase (rxn27916_c), EC 6.3.4.13
   ATP + Glycine + 5-Phosphoribosylamine => ADP + Phosphate + H+ + GAR  (cytosol)
   Genes: spg:SpyM3_0026

50. Adenylokinase (rxn27685_c), EC 2.7.4.3
   ATP + AMP + H+ <=> 2 ADP  (cytosol)
   Genes: spg:SpyM3_0061

51. 3.6.4.9-RXN (rxn38233_c), EC 3.6.1.15, 3.6.1.3, 3.6.1.5
   H2O + ATP => ADP + Phosphate + H+  (cytosol)
   Genes: asan:AWM72_03570 or saf:SULAZ_1426 or salt:AO058_07370 or spg:SpyM3_1491

52. ATP:carbamate phosphotransferase (rxn37674_c), EC 2.7.2.2
   ADP + 2 H+ + Carbamoylphosphate => ATP + CO2 + NH3  (cytosol)
   Genes: spg:SpyM3_1191

53. Adp-Ribose Pyrophosphatase (rxn28560_c), EC 3.6.1.-, 3.6.1.13, 3.6.1.21
   ADPribose + H2O => AMP + 2 H+ + ribose-5-phosphate  (cytosol)
   Genes: spg:SpyM3_0313 or sula:BFU36_10370

54. ATP:IDP phosphotransferase (rxn33573_c), EC 2.7.4.6
   IDP + ATP <=> ADP + ITP  (cytosol)
   Genes: spg:SpyM3_0584 or spj:MGAS2096_Spy0848

55. Inosine 5'-triphosphate pyrophosphohydrolase (rxn32148_c), EC 3.6.1.-, 3.6.1.19, 3.6.1.8
   ITP + H2O => IMP + PPi + 2 H+  (cytosol)
   Genes: spg:SpyM3_0263 or ntr:B0W44_04475

56. ATP:ADP phosphatransferase (rxn14393_c)
   =>
   Genes: spg:SpyM3_0584 or spj:MGAS2096_Spy0848 Closed in the default model.

57. Gdp Phosphotransferase (rxn33024_c), EC 2.7.4.6
   ATP + GDP <=> ADP + GTP  (cytosol)
   Genes: spg:SpyM3_0584 or spj:MGAS2096_Spy0848

58. Atp:Didp Phosphotransferase (rxn02517_c), EC 2.7.4.6
   dIDP + ATP <=> dITP + ADP  (cytosol)
   Genes: spg:SpyM3_0584 or spj:MGAS2096_Spy0848

59. 2'-Deoxyinosine-5'-triphosphate pyrophosphohydrolase (rxn02518_c), EC 3.6.1.-, 3.6.1.19
   dITP + H2O => dIMP + PPi + 2 H+  (cytosol)
   Genes: spg:SpyM3_0263 or ntr:B0W44_04475

60. APS:ATP adenylyltransferase (rxn35431_c), EC 2.7.7.53
   ATP + APS => Sulfate + AppppA + H+  (cytosol)
   Genes: erd:G7062_09790 or cef:CE0265

61. ADP:ATP adenylyltransferase (rxn35428_c), EC 2.7.7.53
   ATP + ADP => Phosphate + H+ + AppppA  (cytosol)
   Genes: erd:G7062_09790 or cef:CE0265

62. Adenylate Cyclase, Nucleus (rxn35429_c), EC 4.6.1.1
   ATP => cAMP + PPi + H+  (cytosol)
   Genes: aba:Acid345_2395 or lil:LA_4008 or lfs:HFV01_24045 or bof:FQV39_14950 or len:LEP3755_10520 or ter:Tery_3412 or lfs:HFV01_26090

63. Guanylate Cyclase, Nucleus (rxn35443_c), EC 4.6.1.1, 4.6.1.2
   GTP => cGMP + PPi + H+  (cytosol)
   Genes: aba:Acid345_2395 or lil:LA_4008 or lfs:HFV01_24045 or bof:FQV39_14950 or len:LEP3755_10520 or ter:Tery_3412 or lfs:HFV01_26090

64. 5-carboxyamino-1-(5-phospho-D-ribosyl)imidazole carboxymutase (rxn05115_c), EC 5.4.99.18
   5'-Phosphoribosyl-4-carboxy-5-aminoimidazole => H+ + 5-phosphoribosyl-5-carboxyaminoimidazole  (cytosol)
   Genes: spy:SPy_0033

65. Sulfate Adenylyltransferase (rxn33490_c), EC 2.7.7.4
   PPi + APS => ATP + Sulfate  (cytosol)
   Genes: gao:A2G06_08380 or bvl:BF3285c1_0489 or gdj:Gdia_3126 or fer:FNB15_04195 or gur:Gura_3828

66. Deoxyguanosine:orthophosphate ribosyltransferase (rxn01446_c), EC 2.4.2.1, 2.4.2.4
   Guanine + deoxyribose-1-phosphate => Phosphate + Deoxyguanosine  (cytosol)
   Genes: spy:SPy_0894 or spy:SPy_0892

67. Deoxyinosine:orthophosphate ribosyltransferase (rxn01985_c), EC 2.4.2.1, 2.4.2.4
   HYXN + deoxyribose-1-phosphate => Deoxyinosine + Phosphate  (cytosol)
   Genes: spy:SPy_0894 or spy:SPy_0892

68. Phosphoribosylaminoimidazole-Succinocarboxamide Synthetase (rxn37546_c), EC 6.3.2.6
   ATP + L-Aspartate + 5'-Phosphoribosyl-4-carboxy-5-aminoimidazole => ADP + Phosphate + 2 H+ + SAICAR  (cytosol)
   Genes: sps:SPs0020

69. Adenylylsulfate Kinase (rxn27688_c), EC 2.7.1.25
   ATP + APS <=> ADP + 3-phosphoadenylylsulfate + H+  (cytosol)
   Genes: bvl:BF3285c1_0489 or gdj:Gdia_3126 or fer:FNB15_04195 or gur:Gura_3828

70. 2',3'-Cyclic GMP 3'-nucleotidohydrolase (rxn19339_c), EC 3.1.4.16
   2',3'-Cyclic GMP + H2O <=> Gp + H+  (cytosol)
   Genes: bcir:C2I06_22655

71. 3'-nucleotidase (GMP) (rxn17765_c), EC 3.1.3.6
   H2O + Gp => Phosphate + Guanosine  (cytosol)
   Genes: bcir:C2I06_22655

72. 2',3'-Cyclic AMP 3'-nucleotidohydrolase (rxn19338_c), EC 3.1.4.16
   2',3'-Cyclic AMP + H2O <=> 3'-AMP + H+  (cytosol)
   Genes: bcir:C2I06_22655

73. 3'-Adenosine monophosphate phosphohydrolase (rxn17763_c), EC 3.1.3.6
   H2O + 3'-AMP => Phosphate + Adenosine  (cytosol)
   Genes: bcir:C2I06_22655

74. Hypoxanthine Phosphoribosyltransferase (rxn32969_c), EC 2.4.2.8
   PRPP + HYXN => PPi + H+ + IMP  (cytosol)
   Genes: spz:M5005_Spy0012

75. Urate,Nadh:Oxygen Oxidoreductase (5-Hydroxyisourate Forming) (rxn16356_c), EC 1.14.13.113
   Urate + NADH + O2 + H+ => 5-Hydroxyisourate + H2O + NAD  (cytosol)
   Genes: kgy:EHF36_08190

Genes: spg:SpyM3_0912, spg:SpyM3_0263, ntr:B0W44_04475, spy:SPy_1378, spg:SpyM3_0303, spg:SpyM3_1049, spg:SpyM3_0301, jpo:G7058_09485, abi:Aboo_1160, bih:BIP78_1623, spg:SpyM3_0591, bcir:C2I06_22655, paee:R70331_06225, spg:SpyM3_0793, bpro:PMF13cell1_05378, spg:SpyM3_0022, syf:Synpcc7942_2454, spy:SPy_0927, spz:M5005_Spy0012, spy:SPy_1136, pchi:PC41400_10305, stz:SPYALAB49_000705, spy:SPy_1125, lai:LAC30SC_07970, sps:SPs1702, spg:SpyM3_0030, spg:SpyM3_0021, spg:SpyM3_0061, asan:AWM72_03570, saf:SULAZ_1426, salt:AO058_07370, spg:SpyM3_1491, cace:CACET_c36640, tav:G4V39_10830, spm:spyM18_0029, spg:SpyM3_1191, spg:SpyM3_0313, sula:BFU36_10370, spg:SpyM3_0584, spj:MGAS2096_Spy0848, erd:G7062_09790, cef:CE0265, sps:SPs0029, aba:Acid345_2395, lil:LA_4008, lfs:HFV01_24045, bof:FQV39_14950, len:LEP3755_10520, ter:Tery_3412, lfs:HFV01_26090, sps:SPs0021, ldb:Ldb2196, spy:SPy_0033, gao:A2G06_08380, bvl:BF3285c1_0489, gdj:Gdia_3126, fer:FNB15_04195, gur:Gura_3828, spg:SpyM3_1857, hwa:HQ_2382A, spy:SPy_0894, spy:SPy_0892, sps:SPs0020, spg:SpyM3_0125, spg:SpyM3_0845, spg:SpyM3_0026, kgy:EHF36_08190, spm:spyM18_1642, spg:SpyM3_0024